One subsystem of EMBL GEMs Desulfovibrio desulfuricans subsp desulfuricans DSM 642, a genome-scale metabolic model of Desulfovibrio desulfuricans subsp desulfuricans DSM 642: 3 reactions and 1 gene.
The model file names no subsystems; reactions are grouped by the subsystem or pathway that their identifiers have in BiGG, VMH, KEGG or MetaCyc, so a group may be only a fragment of its pathway.

reaction | equation | compartment | EC | gene rule | PMID
FACOALPREPH | ATP + CoA + Phthiocerol precursor -> AMP + Diphosphate + Phthiocerol precursor bound coenzyme A | cytosol | - | - | -
PREPTTA | Acyl carrier protein + Phthiocerol precursor bound coenzyme A <-> CoA + Phthiocerol precursor bound ACP | cytosol | - | - | -
PREPHACPH | H2O + Phthiocerol precursor bound ACP -> Acyl carrier protein + H+ + Phthiocerol precursor | cytosol | - | WP_022658358.1 | -

Subsystem: Membrane Metabolism